One subsystem of AGORA2 Acinetobacter baumannii IS 143, a genome-scale metabolic model of Acinetobacter baumannii IS 143, version 2.01: 10 reactions and 16 genes.

- L-Aspartate 4-semialdehyde + Pyruvate <=> 4-hydroxy-tetrahydrodipicolinate + Water + proton in the cytosol. 4-hydroxy-tetrahydrodipicolinate synthase, encoded by 903911.3.1892.peg or 903911.3.2096.peg or 903911.3.3392.peg.
- 4-hydroxy-tetrahydrodipicolinate + proton + Nicotinamide adenine dinucleotide - reduced <=> Water + Nicotinamide adenine dinucleotide + 2,3,4,5-Tetrahydrodipicolinate in the cytosol. 4-hydroxy-tetrahydrodipicolinate reductase, encoded by 903911.3.2120.peg.
- Water + Succinyl-CoA + 2,3,4,5-Tetrahydrodipicolinate => Coenzyme A + N-Succinyl-2-L-amino-6-oxoheptanedioate in the cytosol. tetrahydrodipicolinate succinylase (EC 2.3.1.117), encoded by 903911.3.3786.peg. MetaNetX MNXR5036.
- 2-Oxoglutarate + N-Succinyl-LL-2,6-diaminoheptanedioate <=> L-glutamate + N-Succinyl-2-L-amino-6-oxoheptanedioate in the cytosol. succinyldiaminopimelate transaminase (EC 2.6.1.17), encoded by 903911.3.1781_10.peg. MetaNetX MNXR32377.
- 2-Oxoglutarate + N6-Acetyl-LL-2,6-diaminoheptanedioate <=> N Acetyl L 2 amino 6 oxopimelate + L-glutamate in the cytosol. Acetyl-L,L-diaminopimelate aminotransferase (EC 2.6.1.-), encoded by 903911.3.1583.peg or 903911.3.3803.peg or 903911.3.968.peg. MetaNetX MNXR36038.
- Water + N6-Acetyl-LL-2,6-diaminoheptanedioate <=> LL-2,6-Diaminoheptanedioate + Acetate in the cytosol. N-acetyl-L,L-diaminopimelate deacetylase (EC 3.5.1.47), encoded by 903911.3.3095_17.peg. MetaNetX MNXR6536.
- LL-2,6-Diaminoheptanedioate <=> meso-2,6-Diaminoheptanedioate in the cytosol. diaminopimelate epimerase (EC 5.1.1.7), encoded by ACINIS143_RS20185. MetaNetX MNXR1432.
- meso-2,6-Diaminoheptanedioate + proton => Carbon dioxide + L-lysine in the cytosol. diaminopimelate decarboxylase (EC 4.1.1.20), encoded by 903911.3.1506_22.peg or 903911.3.1929_22.peg or 903911.3.321_21.peg. MetaNetX MNXR1430.
- L-lysine <=> (3S)-3,6-Diaminohexanoate in the cytosol. Lysine 2,3-aminomutase (EC 5.4.3.2), encoded by ACINIS143_RS22975. MetaNetX MNXR3345.
- Water + N-Succinyl-LL-2,6-diaminoheptanedioate => LL-2,6-Diaminoheptanedioate + Succinate in the cytosol. succinyl-diaminopimelate desuccinylase (EC 3.5.1.18), encoded by 903911.3.352.peg. MetaNetX MNXR4792.

Subsystem: Lysine metabolism